ecModel_batch (SysBioChalmers/EnzymeConstrained_humanModels): Reactions with no subsystem (part 3 of 5)
Organism: Homo sapiens
2019 reactions and 2019 genes.

- 39.0381 prot_pool -> prot_P50613 in the extracellular. draw_prot_P50613, encoded by CDK7.
- 80.7593 prot_pool -> prot_P50747 in the extracellular. draw_prot_P50747, encoded by HLCS.
- 42.7771 prot_pool -> prot_P50750 in the extracellular. draw_prot_P50750, encoded by CDK9.
- 34.1932 prot_pool -> prot_P50897 in the extracellular. draw_prot_P50897, encoded by PPT1.
- 82.8418 prot_pool -> prot_P51003 in the extracellular. draw_prot_P51003, encoded by PAPOLA.
- 85.6643 prot_pool -> prot_P51178 in the extracellular. draw_prot_P51178, encoded by PLCD1.
- 20.4781 prot_pool -> prot_P51452 in the extracellular. draw_prot_P51452, encoded by DUSP3.
- 42.7939 prot_pool -> prot_P51553 in the extracellular. draw_prot_P51553, encoded by IDH3G.
- 42.272 prot_pool -> prot_P51570 in the extracellular. draw_prot_P51570, encoded by GALK1.
- 18.9984 prot_pool -> prot_P51571 in the extracellular. draw_prot_P51571, encoded by SSR4.
- 27.9913 prot_pool -> prot_P51572 in the extracellular. draw_prot_P51572, encoded by BCAP31.
- 48.8306 prot_pool -> prot_P51606 in the extracellular. draw_prot_P51606, encoded by RENBP.
- 76.5364 prot_pool -> prot_P51617 in the extracellular. draw_prot_P51617, encoded by IRAK1.
- 54.8472 prot_pool -> prot_P51648 in the extracellular. draw_prot_P51648, encoded by ALDH3A2.
- 57.2142 prot_pool -> prot_P51649 in the extracellular. draw_prot_P51649, encoded by ALDH5A1.
- 79.6855 prot_pool -> prot_P51659 in the extracellular. draw_prot_P51659, encoded by HSD17B4.
- 60.2825 prot_pool -> prot_P51687 in the extracellular. draw_prot_P51687, encoded by SUOX.
- 56.6949 prot_pool -> prot_P51688 in the extracellular. draw_prot_P51688, encoded by SGSH.
- 64.8593 prot_pool -> prot_P51689 in the extracellular. draw_prot_P51689, encoded by ARSD.
- 65.6684 prot_pool -> prot_P51690 in the extracellular. draw_prot_P51690, encoded by ARSL.
- 83.7352 prot_pool -> prot_P51812 in the extracellular. draw_prot_P51812, encoded by RPS6KA3.
- 40.8955 prot_pool -> prot_P51817 in the extracellular. draw_prot_P51817, encoded by PRKX.
- 120.307 prot_pool -> prot_P51828 in the extracellular. draw_prot_P51828, encoded by ADCY7.
- 65.333 prot_pool -> prot_P51854 in the extracellular. draw_prot_P51854, encoded by TKTL1.
- 37.3765 prot_pool -> prot_P51857 in the extracellular. draw_prot_P51857, encoded by AKR1D1.
- 51.763 prot_pool -> prot_P51955 in the extracellular. draw_prot_P51955, encoded by NEK2.
- 57.7041 prot_pool -> prot_P51956 in the extracellular. draw_prot_P51956, encoded by NEK3.
- 94.5964 prot_pool -> prot_P51957 in the extracellular. draw_prot_P51957, encoded by NEK4.
- 20.1048 prot_pool -> prot_P51970 in the extracellular. draw_prot_P51970, encoded by NDUFA8.
- 53.1395 prot_pool -> prot_P52209 in the extracellular. draw_prot_P52209, encoded by PGD.
- 63.9265 prot_pool -> prot_P52429 in the extracellular. draw_prot_P52429, encoded by DGKE.
- 17.1431 prot_pool -> prot_P52434 in the extracellular. draw_prot_P52434, encoded by POLR2H.
- 13.2931 prot_pool -> prot_P52435 in the extracellular. draw_prot_P52435, encoded by POLR2J.
- 37.4921 prot_pool -> prot_P52564 in the extracellular. draw_prot_P52564, encoded by MAP2K6.
- 41.2678 prot_pool -> prot_P52788 in the extracellular. draw_prot_P52788, encoded by SMS.
- 102.379 prot_pool -> prot_P52789 in the extracellular. draw_prot_P52789, encoded by HK2.
- 101.154 prot_pool -> prot_P52824 in the extracellular. draw_prot_P52824, encoded by DGKQ.
- 100.867 prot_pool -> prot_P52848 in the extracellular. draw_prot_P52848, encoded by NDST1.
- 100.874 prot_pool -> prot_P52849 in the extracellular. draw_prot_P52849, encoded by NDST2.
- 36.7349 prot_pool -> prot_P52895 in the extracellular. draw_prot_P52895, encoded by AKR1C2.
- 197.577 prot_pool -> prot_P52948 in the extracellular. draw_prot_P52948, encoded by NUP98.
- 33.4281 prot_pool -> prot_P53004 in the extracellular. draw_prot_P53004, encoded by BLVRA.
- 56.878 prot_pool -> prot_P53041 in the extracellular. draw_prot_P53041, encoded by PPP5C.
- 68.2542 prot_pool -> prot_P53350 in the extracellular. draw_prot_P53350, encoded by PLK1.
- 160.045 prot_pool -> prot_P53355 in the extracellular. draw_prot_P53355, encoded by DAPK1.
- 120.838 prot_pool -> prot_P53396 in the extracellular. draw_prot_P53396, encoded by ACLY.
- 36.2494 prot_pool -> prot_P53597 in the extracellular. draw_prot_P53597, encoded by SUCLG1.
- 43.4043 prot_pool -> prot_P53602 in the extracellular. draw_prot_P53602, encoded by MVD.
- 51.8532 prot_pool -> prot_P53634 in the extracellular. draw_prot_P53634, encoded by CTSC.
- 72.5845 prot_pool -> prot_P53667 in the extracellular. draw_prot_P53667, encoded by LIMK1.
- 72.2314 prot_pool -> prot_P53671 in the extracellular. draw_prot_P53671, encoded by LIMK2.
- 41.9398 prot_pool -> prot_P53778 in the extracellular. draw_prot_P53778, encoded by MAPK12.
- 7.00414 prot_pool -> prot_P53803 in the extracellular. draw_prot_P53803, encoded by POLR2K.
- 17.9365 prot_pool -> prot_P53816 in the extracellular. draw_prot_P53816, encoded by PLAAT3.
- 139.561 prot_pool -> prot_P54098 in the extracellular. draw_prot_P54098, encoded by POLG.
- 75.3782 prot_pool -> prot_P54136 in the extracellular. draw_prot_P54136, encoded by RARS1.
- 59.1428 prot_pool -> prot_P54577 in the extracellular. draw_prot_P54577, encoded by YARS1.
- 110.329 prot_pool -> prot_P54753 in the extracellular. draw_prot_P54753, encoded by EPHB3.
- 108.269 prot_pool -> prot_P54760 in the extracellular. draw_prot_P54760, encoded by EPHB4.
- 109.859 prot_pool -> prot_P54764 in the extracellular. draw_prot_P54764, encoded by EPHA4.
- 82.2651 prot_pool -> prot_P54802 in the extracellular. draw_prot_P54802, encoded by NAGLU.
- 77.0625 prot_pool -> prot_P54803 in the extracellular. draw_prot_P54803, encoded by GALC.
- 26.4776 prot_pool -> prot_P54819 in the extracellular. draw_prot_P54819, encoded by AK2.
- 87.3016 prot_pool -> prot_P54886 in the extracellular. draw_prot_P54886, encoded by ALDH18A1.
- 39.5063 prot_pool -> prot_P54922 in the extracellular. draw_prot_P54922, encoded by ADPRH.
- 54.7391 prot_pool -> prot_P55058 in the extracellular. draw_prot_P55058, encoded by PLTP.
- 51.2941 prot_pool -> prot_P55084 in the extracellular. draw_prot_P55084, encoded by HADHB.
- 40.5449 prot_pool -> prot_P55263 in the extracellular. draw_prot_P55263, encoded by ADK.
- 35.5402 prot_pool -> prot_P55735 in the extracellular. draw_prot_P55735, encoded by SEC13.
- 103.275 prot_pool -> prot_P55786 in the extracellular. draw_prot_P55786, encoded by NPEPPS.
- 56.1571 prot_pool -> prot_P55809 in the extracellular. draw_prot_P55809, encoded by OXCT1.
- 10.9177 prot_pool -> prot_P56134 in the extracellular. draw_prot_P56134, encoded by ATP5MF.
- 11.9404 prot_pool -> prot_P56181 in the extracellular. draw_prot_P56181, encoded by NDUFV3.
- 101.115 prot_pool -> prot_P56192 in the extracellular. draw_prot_P56192, encoded by MARS1.
- 59.5365 prot_pool -> prot_P56282 in the extracellular. draw_prot_P56282, encoded by POLE2.
- 6.662 prot_pool -> prot_P56378 in the extracellular. draw_prot_P56378, encoded by ATP5MJ.
- 5.77967 prot_pool -> prot_P56381 in the extracellular. draw_prot_P56381, encoded by ATP5F1E.
- 7.93313 prot_pool -> prot_P56385 in the extracellular. draw_prot_P56385, encoded by ATP5ME.
- 17.8706 prot_pool -> prot_P56556 in the extracellular. draw_prot_P56556, encoded by NDUFA6.
- 24.2361 prot_pool -> prot_P56597 in the extracellular. draw_prot_P56597, encoded by NME5.
- 38.2058 prot_pool -> prot_P56937 in the extracellular. draw_prot_P56937, encoded by HSD17B7.
- 18.059 prot_pool -> prot_P57054 in the extracellular. draw_prot_P57054, encoded by PIGP.
- 91.6102 prot_pool -> prot_P57078 in the extracellular. draw_prot_P57078, encoded by RIPK4.
- 106.373 prot_pool -> prot_P57740 in the extracellular. draw_prot_P57740, encoded by NUP107.
- 30.7906 prot_pool -> prot_P60174 in the extracellular. draw_prot_P60174, encoded by TPI1.
- 47.1657 prot_pool -> prot_P60484 in the extracellular. draw_prot_P60484, encoded by PTEN.
- 35.0796 prot_pool -> prot_P60510 in the extracellular. draw_prot_P60510, encoded by PPP4C.
- 34.834 prot_pool -> prot_P60891 in the extracellular. draw_prot_P60891, encoded by PRPS1.
- 20.3131 prot_pool -> prot_P61009 in the extracellular. draw_prot_P61009, encoded by SPCS3.
- 14.478 prot_pool -> prot_P61218 in the extracellular. draw_prot_P61218, encoded by POLR2F.
- 40.3286 prot_pool -> prot_P61421 in the extracellular. draw_prot_P61421, encoded by ATP6V0D1.
- 11.9995 prot_pool -> prot_P61457 in the extracellular. draw_prot_P61457, encoded by PCBD1.
- 20.3679 prot_pool -> prot_P61599 in the extracellular. draw_prot_P61599, encoded by NAA20.
- 12.4966 prot_pool -> prot_P61803 in the extracellular. draw_prot_P61803, encoded by DAD1.
- 37.5117 prot_pool -> prot_P62136 in the extracellular. draw_prot_P62136, encoded by PPP1CA.
- 37.1865 prot_pool -> prot_P62140 in the extracellular. draw_prot_P62140, encoded by PPP1CB.
- 19.2941 prot_pool -> prot_P62487 in the extracellular. draw_prot_P62487, encoded by POLR2G.
- 35.5747 prot_pool -> prot_P62714 in the extracellular. draw_prot_P62714, encoded by PPP2CB.
- 7.64504 prot_pool -> prot_P62875 in the extracellular. draw_prot_P62875, encoded by POLR2L.
- 19.2997 prot_pool -> prot_P63098 in the extracellular. draw_prot_P63098, encoded by PPP3R1.
- 51.6915 prot_pool -> prot_P63151 in the extracellular. draw_prot_P63151, encoded by PPP2R2A.
- 35.5938 prot_pool -> prot_P67775 in the extracellular. draw_prot_P67775, encoded by PPP2CA.
- 20.6251 prot_pool -> prot_P67812 in the extracellular. draw_prot_P67812, encoded by SEC11A.
- 24.9422 prot_pool -> prot_P67870 in the extracellular. draw_prot_P67870, encoded by CSNK2B.
- 50.1403 prot_pool -> prot_P68104 in the extracellular. draw_prot_P68104, encoded by EEF1A1.
- 45.1432 prot_pool -> prot_P68400 in the extracellular. draw_prot_P68400, encoded by CSNK2A1.
- 25.569 prot_pool -> prot_P68402 in the extracellular. draw_prot_P68402, encoded by PAFAH1B2.
- 59.8531 prot_pool -> prot_P78329 in the extracellular. draw_prot_P78329, encoded by CYP4F2.
- 25.0074 prot_pool -> prot_P78330 in the extracellular. draw_prot_P78330, encoded by PSPH.
- 47.3774 prot_pool -> prot_P78356 in the extracellular. draw_prot_P78356, encoded by PIP4K2B.
- 77.526 prot_pool -> prot_P78362 in the extracellular. draw_prot_P78362, encoded by SRPK2.
- 47.4567 prot_pool -> prot_P78368 in the extracellular. draw_prot_P78368, encoded by CSNK1G2.
- 40.9678 prot_pool -> prot_P78406 in the extracellular. draw_prot_P78406, encoded by RAE1.
- 27.5655 prot_pool -> prot_P78417 in the extracellular. draw_prot_P78417, encoded by GSTO1.
- 469.085 prot_pool -> prot_P78527 in the extracellular. draw_prot_P78527, encoded by PRKDC.
- 38.5776 prot_pool -> prot_P78540 in the extracellular. draw_prot_P78540, encoded by ARG2.
- 121.894 prot_pool -> prot_P80192 in the extracellular. draw_prot_P80192, encoded by MAP3K9.
- 56.4385 prot_pool -> prot_P80404 in the extracellular. draw_prot_P80404, encoded by ABAT.
- 12.4406 prot_pool -> prot_P83881 in the extracellular. draw_prot_P83881, encoded by RPL36A.
- 21.4174 prot_pool -> prot_P83916 in the extracellular. draw_prot_P83916, encoded by CBX1.
- 468.827 prot_pool -> prot_P98160 in the extracellular. draw_prot_P98160, encoded by HSPG2.
- 100.576 prot_pool -> prot_P98194 in the extracellular. draw_prot_P98194, encoded by ATP2C1.
- 129.754 prot_pool -> prot_P98196 in the extracellular. draw_prot_P98196, encoded by ATP11A.
- 137.439 prot_pool -> prot_P98198 in the extracellular. draw_prot_P98198, encoded by ATP8B2.
- 43.6475 prot_pool -> prot_Q00266 in the extracellular. draw_prot_Q00266, encoded by MAT1A.
- 35.0454 prot_pool -> prot_Q00526 in the extracellular. draw_prot_Q00526, encoded by CDK3.
- 41.6709 prot_pool -> prot_Q00532 in the extracellular. draw_prot_Q00532, encoded by CDKL1.
- 36.938 prot_pool -> prot_Q00534 in the extracellular. draw_prot_Q00534, encoded by CDK6.
- 33.3041 prot_pool -> prot_Q00535 in the extracellular. draw_prot_Q00535, encoded by CDK5.
- 55.7152 prot_pool -> prot_Q00536 in the extracellular. draw_prot_Q00536, encoded by CDK16.
- 59.5817 prot_pool -> prot_Q00537 in the extracellular. draw_prot_Q00537, encoded by CDK17.
- 134.023 prot_pool -> prot_Q00722 in the extracellular. draw_prot_Q00722, encoded by PLCB2.
- 38.3242 prot_pool -> prot_Q00796 in the extracellular. draw_prot_Q00796, encoded by SORD.
- 58.882 prot_pool -> prot_Q00973 in the extracellular. draw_prot_Q00973, encoded by B4GALNT1.
- 50.3779 prot_pool -> prot_Q01415 in the extracellular. draw_prot_Q01415, encoded by GALK2.
- 100.687 prot_pool -> prot_Q01433 in the extracellular. draw_prot_Q01433, encoded by AMPD2.
- 15.1642 prot_pool -> prot_Q01469 in the extracellular. draw_prot_Q01469, encoded by FABP5.
- 57.2931 prot_pool -> prot_Q01581 in the extracellular. draw_prot_Q01581, encoded by HMGCS1.
- 85.5953 prot_pool -> prot_Q01813 in the extracellular. draw_prot_Q01813, encoded by PFKP.
- 104.204 prot_pool -> prot_Q01968 in the extracellular. draw_prot_Q01968, encoded by OCRL.
- 138.798 prot_pool -> prot_Q01970 in the extracellular. draw_prot_Q01970, encoded by PLCB3.
- 104.282 prot_pool -> prot_Q01973 in the extracellular. draw_prot_Q01973, encoded by ROR1.
- 40.0657 prot_pool -> prot_Q02083 in the extracellular. draw_prot_Q02083, encoded by NAAA.
- 42.8669 prot_pool -> prot_Q02127 in the extracellular. draw_prot_Q02127, encoded by DHODH.
- 83.673 prot_pool -> prot_Q02156 in the extracellular. draw_prot_Q02156, encoded by PRKCE.
- 115.934 prot_pool -> prot_Q02218 in the extracellular. draw_prot_Q02218, encoded by OGDH.
- 10.8153 prot_pool -> prot_Q02221 in the extracellular. draw_prot_Q02221, encoded by COX6A2.
- 57.8392 prot_pool -> prot_Q02252 in the extracellular. draw_prot_Q02252, encoded by ALDH6A1.
- 60.2343 prot_pool -> prot_Q02318 in the extracellular. draw_prot_Q02318, encoded by CYP27A1.
- 38.1568 prot_pool -> prot_Q02338 in the extracellular. draw_prot_Q02338, encoded by BDH1.
- 49.7984 prot_pool -> prot_Q02742 in the extracellular. draw_prot_Q02742, encoded by GCNT1.
- 43.4387 prot_pool -> prot_Q02750 in the extracellular. draw_prot_Q02750, encoded by MAP2K1.
- 103.694 prot_pool -> prot_Q02779 in the extracellular. draw_prot_Q02779, encoded by MAP3K10.
- 25.5611 prot_pool -> prot_Q03013 in the extracellular. draw_prot_Q03013, encoded by GSTM4.
- 45.8846 prot_pool -> prot_Q03154 in the extracellular. draw_prot_Q03154, encoded by ACY1.
- 431.762 prot_pool -> prot_Q03164 in the extracellular. draw_prot_Q03164, encoded by KMT2A.
- 16.3855 prot_pool -> prot_Q03393 in the extracellular. draw_prot_Q03393, encoded by PTS.
- 42.4506 prot_pool -> prot_Q03426 in the extracellular. draw_prot_Q03426, encoded by MVK.
- 80.4731 prot_pool -> prot_Q04446 in the extracellular. draw_prot_Q04446, encoded by GBE1.
- 20.7775 prot_pool -> prot_Q04760 in the extracellular. draw_prot_Q04760, encoded by GLO1.
- 57.1524 prot_pool -> prot_Q04771 in the extracellular. draw_prot_Q04771, encoded by ACVR1.
- 97.4075 prot_pool -> prot_Q05193 in the extracellular. draw_prot_Q05193, encoded by DNM1.
- 88.1056 prot_pool -> prot_Q05209 in the extracellular. draw_prot_Q05209, encoded by PTPN12.
- 119.232 prot_pool -> prot_Q05397 in the extracellular. draw_prot_Q05397, encoded by PTK2.
- 116.597 prot_pool -> prot_Q05469 in the extracellular. draw_prot_Q05469, encoded by LIPE.
- 67.6594 prot_pool -> prot_Q05513 in the extracellular. draw_prot_Q05513, encoded by PRKCZ.
- 50.4696 prot_pool -> prot_Q05639 in the extracellular. draw_prot_Q05639, encoded by EEF1A2.
- 77.5041 prot_pool -> prot_Q05655 in the extracellular. draw_prot_Q05655, encoded by PRKCD.
- 64.6087 prot_pool -> prot_Q05932 in the extracellular. draw_prot_Q05932, encoded by FPGS.
- 52.9982 prot_pool -> prot_Q05D32 in the extracellular. draw_prot_Q05D32, encoded by CTDSPL2.
- 14.6371 prot_pool -> prot_Q06055 in the extracellular. draw_prot_Q06055, encoded by ATP5MC2.
- 68.4355 prot_pool -> prot_Q06124 in the extracellular. draw_prot_Q06124, encoded by PTPN11.
- 36.1868 prot_pool -> prot_Q06136 in the extracellular. draw_prot_Q06136, encoded by KDSR.
- 130.276 prot_pool -> prot_Q06190 in the extracellular. draw_prot_Q06190, encoded by PPP2R3A.
- 57.3983 prot_pool -> prot_Q06203 in the extracellular. draw_prot_Q06203, encoded by PPAT.
- 78.8056 prot_pool -> prot_Q06210 in the extracellular. draw_prot_Q06210, encoded by GFPT1.
- 96.9047 prot_pool -> prot_Q06418 in the extracellular. draw_prot_Q06418, encoded by TYRO3.
- 33.7794 prot_pool -> prot_Q06520 in the extracellular. draw_prot_Q06520, encoded by SULT2A1.
- 22.1101 prot_pool -> prot_Q06830 in the extracellular. draw_prot_Q06830, encoded by PRDX1.
- 54.1796 prot_pool -> prot_Q07002 in the extracellular. draw_prot_Q07002, encoded by CDK18.
- 24.8893 prot_pool -> prot_Q07326 in the extracellular. draw_prot_Q07326, encoded by PIGF.
- 83.3429 prot_pool -> prot_Q07343 in the extracellular. draw_prot_Q07343, encoded by PDE4B.
- 261.516 prot_pool -> prot_Q07864 in the extracellular. draw_prot_Q07864, encoded by POLE.
- 114.568 prot_pool -> prot_Q07912 in the extracellular. draw_prot_Q07912, encoded by TNK2.
- 58.8747 prot_pool -> prot_Q07973 in the extracellular. draw_prot_Q07973, encoded by CYP24A1.
- 58.6873 prot_pool -> prot_Q08209 in the extracellular. draw_prot_Q08209, encoded by PPP3CA.
- 35.2062 prot_pool -> prot_Q08257 in the extracellular. draw_prot_Q08257, encoded by CRYZ.
- 101.127 prot_pool -> prot_Q08345 in the extracellular. draw_prot_Q08345, encoded by DDR1.
- 79.4942 prot_pool -> prot_Q08426 in the extracellular. draw_prot_Q08426, encoded by EHHADH.
- 123.602 prot_pool -> prot_Q08462 in the extracellular. draw_prot_Q08462, encoded by ADCY2.
- 59.8464 prot_pool -> prot_Q08477 in the extracellular. draw_prot_Q08477, encoded by CYP4F3.
- 91.1143 prot_pool -> prot_Q08499 in the extracellular. draw_prot_Q08499, encoded by PDE4D.
- 123.439 prot_pool -> prot_Q08828 in the extracellular. draw_prot_Q08828, encoded by ADCY1.
- 69.3847 prot_pool -> prot_Q09013 in the extracellular. draw_prot_Q09013, encoded by DMPK.
- 84.5418 prot_pool -> prot_Q09328 in the extracellular. draw_prot_Q09328, encoded by MGAT5.
- 51.5498 prot_pool -> prot_Q10469 in the extracellular. draw_prot_Q10469, encoded by MGAT2.
- 64.7322 prot_pool -> prot_Q10471 in the extracellular. draw_prot_Q10471, encoded by GALNT2.
- 64.2183 prot_pool -> prot_Q10472 in the extracellular. draw_prot_Q10472, encoded by GALNT1.
- 34.3488 prot_pool -> prot_Q10586 in the extracellular. draw_prot_Q10586, encoded by DBP.
- 35.7238 prot_pool -> prot_Q10588 in the extracellular. draw_prot_Q10588, encoded by BST1.
- 58.2524 prot_pool -> prot_Q10713 in the extracellular. draw_prot_Q10713, encoded by PMPCA.
- 39.0746 prot_pool -> prot_Q11201 in the extracellular. draw_prot_Q11201, encoded by ST3GAL1.
- 42.1705 prot_pool -> prot_Q11203 in the extracellular. draw_prot_Q11203, encoded by ST3GAL3.
- 38.0451 prot_pool -> prot_Q11206 in the extracellular. draw_prot_Q11206, encoded by ST3GAL4.
- 162.12 prot_pool -> prot_Q12769 in the extracellular. draw_prot_Q12769, encoded by NUP160.
- 48.3678 prot_pool -> prot_Q12794 in the extracellular. draw_prot_Q12794, encoded by HYAL1.
- 91.5553 prot_pool -> prot_Q12851 in the extracellular. draw_prot_Q12851, encoded by MAP4K2.
- 93.2187 prot_pool -> prot_Q12852 in the extracellular. draw_prot_Q12852, encoded by MAP3K12.
- 110.248 prot_pool -> prot_Q12866 in the extracellular. draw_prot_Q12866, encoded by MERTK.
- 111.4 prot_pool -> prot_Q12882 in the extracellular. draw_prot_Q12882, encoded by DPYD.
- 53.8596 prot_pool -> prot_Q12891 in the extracellular. draw_prot_Q12891, encoded by HYAL2.
- 145.94 prot_pool -> prot_Q12913 in the extracellular. draw_prot_Q12913, encoded by PTPRJ.
- 276.903 prot_pool -> prot_Q12923 in the extracellular. draw_prot_Q12923, encoded by PTPN13.
- 19.127 prot_pool -> prot_Q12974 in the extracellular. draw_prot_Q12974, encoded by PTP4A2.
- 35.8159 prot_pool -> prot_Q13011 in the extracellular. draw_prot_Q13011, encoded by ECH1.
- 55.6296 prot_pool -> prot_Q13043 in the extracellular. draw_prot_Q13043, encoded by STK4.
- 62.3284 prot_pool -> prot_Q13057 in the extracellular. draw_prot_Q13057, encoded by COASY.
- 42.9529 prot_pool -> prot_Q13115 in the extracellular. draw_prot_Q13115, encoded by DUSP4.
- 31.2357 prot_pool -> prot_Q13126 in the extracellular. draw_prot_Q13126, encoded by MTAP.
- 64.0088 prot_pool -> prot_Q13131 in the extracellular. draw_prot_Q13131, encoded by PRKAA1.
- 60.6463 prot_pool -> prot_Q13153 in the extracellular. draw_prot_Q13153, encoded by PAK1.
- 50.1113 prot_pool -> prot_Q13163 in the extracellular. draw_prot_Q13163, encoded by MAP2K5.
- 88.3862 prot_pool -> prot_Q13164 in the extracellular. draw_prot_Q13164, encoded by MAPK7.
- 58.042 prot_pool -> prot_Q13177 in the extracellular. draw_prot_Q13177, encoded by PAK2.
- 56.3006 prot_pool -> prot_Q13188 in the extracellular. draw_prot_Q13188, encoded by STK3.
- 19.0149 prot_pool -> prot_Q13232 in the extracellular. draw_prot_Q13232, encoded by NME3.
- 164.469 prot_pool -> prot_Q13233 in the extracellular. draw_prot_Q13233, encoded by MAP3K1.
- 29.9263 prot_pool -> prot_Q13268 in the extracellular. draw_prot_Q13268, encoded by DHRS2.
- 118.391 prot_pool -> prot_Q13308 in the extracellular. draw_prot_Q13308, encoded by PTK7.
- 350.684 prot_pool -> prot_Q13315 in the extracellular. draw_prot_Q13315, encoded by ATM.
- 217.039 prot_pool -> prot_Q13332 in the extracellular. draw_prot_Q13332, encoded by PTPRS.
- 47.535 prot_pool -> prot_Q13363 in the extracellular. draw_prot_Q13363, encoded by CTBP1.
- 124.333 prot_pool -> prot_Q13370 in the extracellular. draw_prot_Q13370, encoded by PDE3B.
- 124.183 prot_pool -> prot_Q13393 in the extracellular. draw_prot_Q13393, encoded by PLD1.
- 51.4189 prot_pool -> prot_Q13418 in the extracellular. draw_prot_Q13418, encoded by ILK.
- 113.895 prot_pool -> prot_Q13423 in the extracellular. draw_prot_Q13423, encoded by NNT.
- 39.6759 prot_pool -> prot_Q13454 in the extracellular. draw_prot_Q13454, encoded by TUSC3.
- 158.173 prot_pool -> prot_Q13464 in the extracellular. draw_prot_Q13464, encoded by ROCK1.
- 92.9674 prot_pool -> prot_Q13488 in the extracellular. draw_prot_Q13488, encoded by TCIRG1.
- 69.9311 prot_pool -> prot_Q13496 in the extracellular. draw_prot_Q13496, encoded by MTM1.
- 43.9227 prot_pool -> prot_Q13508 in the extracellular. draw_prot_Q13508, encoded by ART3.
- 44.6591 prot_pool -> prot_Q13510 in the extracellular. draw_prot_Q13510, encoded by ASAH1.
- 19.0112 prot_pool -> prot_Q13522 in the extracellular. draw_prot_Q13522, encoded by PPP1R1A.
- 116.986 prot_pool -> prot_Q13523 in the extracellular. draw_prot_Q13523, encoded by PRP4K.
- 301.364 prot_pool -> prot_Q13535 in the extracellular. draw_prot_Q13535, encoded by ATR.
- 75.9301 prot_pool -> prot_Q13546 in the extracellular. draw_prot_Q13546, encoded by RIPK1.
- 72.6772 prot_pool -> prot_Q13554 in the extracellular. draw_prot_Q13554, encoded by CAMK2B.
- 62.6086 prot_pool -> prot_Q13555 in the extracellular. draw_prot_Q13555, encoded by CAMK2G.
- 56.3688 prot_pool -> prot_Q13557 in the extracellular. draw_prot_Q13557, encoded by CAMK2D.
- 60.2457 prot_pool -> prot_Q13564 in the extracellular. draw_prot_Q13564, encoded by NAE1.
- 45.6207 prot_pool -> prot_Q13572 in the extracellular. draw_prot_Q13572, encoded by ITPK1.
- 124.128 prot_pool -> prot_Q13574 in the extracellular. draw_prot_Q13574, encoded by DGKZ.
- 74.6771 prot_pool -> prot_Q13613 in the extracellular. draw_prot_Q13613, encoded by MTMR1.
- 73.3805 prot_pool -> prot_Q13614 in the extracellular. draw_prot_Q13614, encoded by MTMR2.
- 133.618 prot_pool -> prot_Q13615 in the extracellular. draw_prot_Q13615, encoded by MTMR3.
- 85.5831 prot_pool -> prot_Q13627 in the extracellular. draw_prot_Q13627, encoded by DYRK1A.
- 35.8922 prot_pool -> prot_Q13630 in the extracellular. draw_prot_Q13630, encoded by GFUS.
- 57.7234 prot_pool -> prot_Q13705 in the extracellular. draw_prot_Q13705, encoded by ACVR2B.
- 91.917 prot_pool -> prot_Q13724 in the extracellular. draw_prot_Q13724, encoded by MOGS.
- 35.6084 prot_pool -> prot_Q13825 in the extracellular. draw_prot_Q13825, encoded by AUH.
- 115.2 prot_pool -> prot_Q13873 in the extracellular. draw_prot_Q13873, encoded by BMPR2.
- 51.8338 prot_pool -> prot_Q13882 in the extracellular. draw_prot_Q13882, encoded by PTK6.
- 26.3188 prot_pool -> prot_Q13907 in the extracellular. draw_prot_Q13907, encoded by IDI1.
- 55.5046 prot_pool -> prot_Q13946 in the extracellular. draw_prot_Q13946, encoded by PDE7A.
- 164.922 prot_pool -> prot_Q14004 in the extracellular. draw_prot_Q14004, encoded by CDK13.
- 41.3367 prot_pool -> prot_Q14012 in the extracellular. draw_prot_Q14012, encoded by CAMK1.
- 46.2987 prot_pool -> prot_Q14032 in the extracellular. draw_prot_Q14032, encoded by BAAT.
- 80.7596 prot_pool -> prot_Q14123 in the extracellular. draw_prot_Q14123, encoded by PDE1C.
- 80.4616 prot_pool -> prot_Q14164 in the extracellular. draw_prot_Q14164, encoded by IKBKE.
- 65.9472 prot_pool -> prot_Q14181 in the extracellular. draw_prot_Q14181, encoded by POLA2.
- 61.1043 prot_pool -> prot_Q14296 in the extracellular. draw_prot_Q14296, encoded by FASTK.
- 26.3179 prot_pool -> prot_Q14353 in the extracellular. draw_prot_Q14353, encoded by GAMT.
- 38.2813 prot_pool -> prot_Q14376 in the extracellular. draw_prot_Q14376, encoded by GALE.
- 72.6095 prot_pool -> prot_Q14435 in the extracellular. draw_prot_Q14435, encoded by GALNT3.
- 21.0805 prot_pool -> prot_Q14442 in the extracellular. draw_prot_Q14442, encoded by PIGH.
- 63.9225 prot_pool -> prot_Q14534 in the extracellular. draw_prot_Q14534, encoded by SQLE.
- 47.819 prot_pool -> prot_Q14642 in the extracellular. draw_prot_Q14642, encoded by INPP5A.
- 74.6413 prot_pool -> prot_Q14680 in the extracellular. draw_prot_Q14680, encoded by MELK.
- 98.6634 prot_pool -> prot_Q14693 in the extracellular. draw_prot_Q14693, encoded by LPIN1.
- 106.873 prot_pool -> prot_Q14697 in the extracellular. draw_prot_Q14697, encoded by GANAB.
- 70.7025 prot_pool -> prot_Q14739 in the extracellular. draw_prot_Q14739, encoded by LBR.
- 35.8694 prot_pool -> prot_Q14914 in the extracellular. draw_prot_Q14914, encoded by PTGR1.
- 25.0026 prot_pool -> prot_Q15005 in the extracellular. draw_prot_Q15005, encoded by SPCS2.
- 117.187 prot_pool -> prot_Q15034 in the extracellular. draw_prot_Q15034, encoded by HERC3.
- 68.0473 prot_pool -> prot_Q15046 in the extracellular. draw_prot_Q15046, encoded by KARS1.
- 143.156 prot_pool -> prot_Q15047 in the extracellular. draw_prot_Q15047, encoded by SETDB1.
- 51.3997 prot_pool -> prot_Q15054 in the extracellular. draw_prot_Q15054, encoded by POLD3.
- 74.4228 prot_pool -> prot_Q15067 in the extracellular. draw_prot_Q15067, encoded by ACOX1.
- 25.7341 prot_pool -> prot_Q15102 in the extracellular. draw_prot_Q15102, encoded by PAFAH1B3.
- 122.727 prot_pool -> prot_Q15111 in the extracellular. draw_prot_Q15111, encoded by PLCL1.
- 49.2439 prot_pool -> prot_Q15118 in the extracellular. draw_prot_Q15118, encoded by PDK1.
- 46.1535 prot_pool -> prot_Q15119 in the extracellular. draw_prot_Q15119, encoded by PDK2.
- 46.9384 prot_pool -> prot_Q15120 in the extracellular. draw_prot_Q15120, encoded by PDK3.
- 62.2248 prot_pool -> prot_Q15124 in the extracellular. draw_prot_Q15124, encoded by PGM5.
- 26.3525 prot_pool -> prot_Q15125 in the extracellular. draw_prot_Q15125, encoded by EBP.
- 21.9947 prot_pool -> prot_Q15126 in the extracellular. draw_prot_Q15126, encoded by PMVK.
- 41.0377 prot_pool -> prot_Q15131 in the extracellular. draw_prot_Q15131, encoded by CDK10.
- 101.703 prot_pool -> prot_Q15139 in the extracellular. draw_prot_Q15139, encoded by PRKD1.
- 134.462 prot_pool -> prot_Q15147 in the extracellular. draw_prot_Q15147, encoded by PLCB4.
- 39.3965 prot_pool -> prot_Q15165 in the extracellular. draw_prot_Q15165, encoded by PON2.
- 39.607 prot_pool -> prot_Q15166 in the extracellular. draw_prot_Q15166, encoded by PON3.
- 32.6597 prot_pool -> prot_Q15181 in the extracellular. draw_prot_Q15181, encoded by PPA1.
- 18.6972 prot_pool -> prot_Q15185 in the extracellular. draw_prot_Q15185, encoded by PTGES3.
- 54.1896 prot_pool -> prot_Q15208 in the extracellular. draw_prot_Q15208, encoded by STK38.
- 73.8337 prot_pool -> prot_Q15256 in the extracellular. draw_prot_Q15256, encoded by PTPRR.
- 162.101 prot_pool -> prot_Q15262 in the extracellular. draw_prot_Q15262, encoded by PTPRK.
- 30.8454 prot_pool -> prot_Q15274 in the extracellular. draw_prot_Q15274, encoded by QPRT.
- 83.238 prot_pool -> prot_Q15349 in the extracellular. draw_prot_Q15349, encoded by RPS6KA2.
- 60.1006 prot_pool -> prot_Q15392 in the extracellular. draw_prot_Q15392, encoded by DHCR24.
- 82.7222 prot_pool -> prot_Q15418 in the extracellular. draw_prot_Q15418, encoded by RPS6KA1.
- 67.6842 prot_pool -> prot_Q15569 in the extracellular. draw_prot_Q15569, encoded by TESK1.
- 135.26 prot_pool -> prot_Q15678 in the extracellular. draw_prot_Q15678, encoded by PTPN14.
- 41.8998 prot_pool -> prot_Q15738 in the extracellular. draw_prot_Q15738, encoded by NSDHL.
- 210.713 prot_pool -> prot_Q15746 in the extracellular. draw_prot_Q15746, encoded by MYLK.
- 41.357 prot_pool -> prot_Q15759 in the extracellular. draw_prot_Q15759, encoded by MAPK11.
- 354.287 prot_pool -> prot_Q15772 in the extracellular. draw_prot_Q15772, encoded by SPEG.
- 35.2152 prot_pool -> prot_Q15800 in the extracellular. draw_prot_Q15800, encoded by MSMO1.
- 48.6354 prot_pool -> prot_Q15831 in the extracellular. draw_prot_Q15831, encoded by STK11.
- 85.3624 prot_pool -> prot_Q15910 in the extracellular. draw_prot_Q15910, encoded by EZH2.
- 68.4947 prot_pool -> prot_Q16134 in the extracellular. draw_prot_Q16134, encoded by ETFDH.
- 58.7683 prot_pool -> prot_Q16222 in the extracellular. draw_prot_Q16222, encoded by UAP1.
- 86.254 prot_pool -> prot_Q16394 in the extracellular. draw_prot_Q16394, encoded by EXT1.
- 103.931 prot_pool -> prot_Q16512 in the extracellular. draw_prot_Q16512, encoded by PKN1.
- 112.034 prot_pool -> prot_Q16513 in the extracellular. draw_prot_Q16513, encoded by PKN2.
- 41.293 prot_pool -> prot_Q16539 in the extracellular. draw_prot_Q16539, encoded by MAPK14.
- 51.925 prot_pool -> prot_Q16566 in the extracellular. draw_prot_Q16566, encoded by CAMK4.
- 92.6877 prot_pool -> prot_Q16584 in the extracellular. draw_prot_Q16584, encoded by MAP3K11.
- 23.1349 prot_pool -> prot_Q16595 in the extracellular. draw_prot_Q16595, encoded by FXN.
- 33.4587 prot_pool -> prot_Q16635 in the extracellular. draw_prot_Q16635, encoded by TAFAZZIN.
- 42.9866 prot_pool -> prot_Q16644 in the extracellular. draw_prot_Q16644, encoded by MAPKAPK3.
- 57.1037 prot_pool -> prot_Q16647 in the extracellular. draw_prot_Q16647, encoded by PTGIS.
- 46.4689 prot_pool -> prot_Q16654 in the extracellular. draw_prot_Q16654, encoded by PDK4.
- 82.68 prot_pool -> prot_Q16659 in the extracellular. draw_prot_Q16659, encoded by MAPK6.
- 23.8049 prot_pool -> prot_Q16667 in the extracellular. draw_prot_Q16667, encoded by CDKN3.
- 62.7496 prot_pool -> prot_Q16671 in the extracellular. draw_prot_Q16671, encoded by AMHR2.
- 60.8455 prot_pool -> prot_Q16678 in the extracellular. draw_prot_Q16678, encoded by CYP1B1.
- 42.047 prot_pool -> prot_Q16690 in the extracellular. draw_prot_Q16690, encoded by DUSP5.
- 36.0673 prot_pool -> prot_Q16698 in the extracellular. draw_prot_Q16698, encoded by DECR1.
- 131.139 prot_pool -> prot_Q16706 in the extracellular. draw_prot_Q16706, encoded by MAN2A1.
- 13.4585 prot_pool -> prot_Q16718 in the extracellular. draw_prot_Q16718, encoded by NDUFA5.
- 52.351 prot_pool -> prot_Q16719 in the extracellular. draw_prot_Q16719, encoded by KYNU.
- 44.8533 prot_pool -> prot_Q16739 in the extracellular. draw_prot_Q16739, encoded by UGCG.
- 134.525 prot_pool -> prot_Q16760 in the extracellular. draw_prot_Q16760, encoded by DGKD.
- 33.4286 prot_pool -> prot_Q16762 in the extracellular. draw_prot_Q16762, encoded by TST.
- 47.8746 prot_pool -> prot_Q16773 in the extracellular. draw_prot_Q16773, encoded by KYAT1.
- 21.7254 prot_pool -> prot_Q16774 in the extracellular. draw_prot_Q16774, encoded by GUK1.
- 33.8055 prot_pool -> prot_Q16775 in the extracellular. draw_prot_Q16775, encoded by HAGH.
- 42.5092 prot_pool -> prot_Q16795 in the extracellular. draw_prot_Q16795, encoded by NDUFA9.
- 67.0678 prot_pool -> prot_Q16798 in the extracellular. draw_prot_Q16798, encoded by ME3.
- 70.7295 prot_pool -> prot_Q16822 in the extracellular. draw_prot_Q16822, encoded by PCK2.
- 133.28 prot_pool -> prot_Q16825 in the extracellular. draw_prot_Q16825, encoded by PTPN21.
- 42.3194 prot_pool -> prot_Q16828 in the extracellular. draw_prot_Q16828, encoded by DUSP6.
- 44.9562 prot_pool -> prot_Q16829 in the extracellular. draw_prot_Q16829, encoded by DUSP7.
- 33.934 prot_pool -> prot_Q16831 in the extracellular. draw_prot_Q16831, encoded by UPP1.
- 96.7355 prot_pool -> prot_Q16832 in the extracellular. draw_prot_Q16832, encoded by DDR2.
- 34.2931 prot_pool -> prot_Q16836 in the extracellular. draw_prot_Q16836, encoded by HADH.
- 40.1724 prot_pool -> prot_Q16842 in the extracellular. draw_prot_Q16842, encoded by ST3GAL2.
- 56.8052 prot_pool -> prot_Q16850 in the extracellular. draw_prot_Q16850, encoded by CYP51A1.
- 56.9396 prot_pool -> prot_Q16851 in the extracellular. draw_prot_Q16851, encoded by UGP2.
- 32.0555 prot_pool -> prot_Q16854 in the extracellular. draw_prot_Q16854, encoded by DGUOK.
- 13.3701 prot_pool -> prot_Q16864 in the extracellular. draw_prot_Q16864, encoded by ATP6V1F.
- 59.6086 prot_pool -> prot_Q16875 in the extracellular. draw_prot_Q16875, encoded by PFKFB3.
- 54.0393 prot_pool -> prot_Q16877 in the extracellular. draw_prot_Q16877, encoded by PFKFB4.
- 22.9716 prot_pool -> prot_Q16878 in the extracellular. draw_prot_Q16878, encoded by CDO1.
- 61.4371 prot_pool -> prot_Q16880 in the extracellular. draw_prot_Q16880, encoded by UGT8.
- 70.9052 prot_pool -> prot_Q16881 in the extracellular. draw_prot_Q16881, encoded by TXNRD1.
- 103.884 prot_pool -> prot_Q2M2I8 in the extracellular. draw_prot_Q2M2I8, encoded by AAK1.
- 55.6504 prot_pool -> prot_Q2TAA5 in the extracellular. draw_prot_Q2TAA5, encoded by ALG11.
- 102.544 prot_pool -> prot_Q2TB90 in the extracellular. draw_prot_Q2TB90, encoded by HKDC1.
- 80.6543 prot_pool -> prot_Q32M88 in the extracellular. draw_prot_Q32M88, encoded by PGGHG.
- 62.7298 prot_pool -> prot_Q32NB8 in the extracellular. draw_prot_Q32NB8, encoded by PGS1.
- 225.391 prot_pool -> prot_Q38SD2 in the extracellular. draw_prot_Q38SD2, encoded by LRRK1.
- 57.0298 prot_pool -> prot_Q3KQV9 in the extracellular. draw_prot_Q3KQV9, encoded by UAP1L1.
- 39.5289 prot_pool -> prot_Q3LIE5 in the extracellular. draw_prot_Q3LIE5, encoded by ADPRM.
- 58.9469 prot_pool -> prot_Q3LXA3 in the extracellular. draw_prot_Q3LXA3, encoded by TKFC.
- 101.745 prot_pool -> prot_Q3SY69 in the extracellular. draw_prot_Q3SY69, encoded by ALDH1L2.
- 89.5346 prot_pool -> prot_Q3V5L5 in the extracellular. draw_prot_Q3V5L5, encoded by MGAT5B.
- 55.8158 prot_pool -> prot_Q495W5 in the extracellular. draw_prot_Q495W5, encoded by POFUT4.
- 99.186 prot_pool -> prot_Q4FZB7 in the extracellular. draw_prot_Q4FZB7, encoded by KMT5B.
- 49.4325 prot_pool -> prot_Q4G0N4 in the extracellular. draw_prot_Q4G0N4, encoded by NADK2.
- 18.324 prot_pool -> prot_Q4G0W2 in the extracellular. draw_prot_Q4G0W2, encoded by DUSP28.
- 64.1295 prot_pool -> prot_Q4G176 in the extracellular. draw_prot_Q4G176, encoded by ACSF3.
- 122.596 prot_pool -> prot_Q4L235 in the extracellular. draw_prot_Q4L235, encoded by AASDH.
- 48.7047 prot_pool -> prot_Q53EU6 in the extracellular. draw_prot_Q53EU6, encoded by GPAT3.
- 34.3238 prot_pool -> prot_Q53GQ0 in the extracellular. draw_prot_Q53GQ0, encoded by HSD17B12.
- 79.8355 prot_pool -> prot_Q53GS7 in the extracellular. draw_prot_Q53GS7, encoded by GLE1.
- 47.1366 prot_pool -> prot_Q53H12 in the extracellular. draw_prot_Q53H12, encoded by AGK.
- 78.0331 prot_pool -> prot_Q53H47 in the extracellular. draw_prot_Q53H47, encoded by SETMAR.
- 28.6631 prot_pool -> prot_Q53H96 in the extracellular. draw_prot_Q53H96, encoded by PYCR3.
- 31.641 prot_pool -> prot_Q53TN4 in the extracellular. draw_prot_Q53TN4, encoded by CYBRD1.
- 68.3062 prot_pool -> prot_Q56NI9 in the extracellular. draw_prot_Q56NI9, encoded by ESCO2.
- 55.6054 prot_pool -> prot_Q5BKT4 in the extracellular. draw_prot_Q5BKT4, encoded by ALG10.
- 49.4477 prot_pool -> prot_Q5EBM0 in the extracellular. draw_prot_Q5EBM0, encoded by CMPK2.
- 94.9817 prot_pool -> prot_Q5FWF5 in the extracellular. draw_prot_Q5FWF5, encoded by ESCO1.
- 108.172 prot_pool -> prot_Q5H8A4 in the extracellular. draw_prot_Q5H8A4, encoded by PIGG.
- 37.1401 prot_pool -> prot_Q5HYK3 in the extracellular. draw_prot_Q5HYK3, encoded by COQ5.
- 58.6498 prot_pool -> prot_Q5I0G3 in the extracellular. draw_prot_Q5I0G3, encoded by MDH1B.
- 55.4472 prot_pool -> prot_Q5I7T1 in the extracellular. draw_prot_Q5I7T1, encoded by ALG10B.
- 213.7 prot_pool -> prot_Q5JRA6 in the extracellular. draw_prot_Q5JRA6, encoded by MIA3.
- 78.6437 prot_pool -> prot_Q5K4L6 in the extracellular. draw_prot_Q5K4L6, encoded by SLC27A3.
- 286.1 prot_pool -> prot_Q5S007 in the extracellular. draw_prot_Q5S007, encoded by LRRK2.
- 196.042 prot_pool -> prot_Q5SRE5 in the extracellular. draw_prot_Q5SRE5, encoded by NUP188.
- 16.6499 prot_pool -> prot_Q5SSQ6 in the extracellular. draw_prot_Q5SSQ6, encoded by SAPCD1.
- 79.3222 prot_pool -> prot_Q5SY16 in the extracellular. draw_prot_Q5SY16, encoded by NOL9.
- 46.2608 prot_pool -> prot_Q5T2R2 in the extracellular. draw_prot_Q5T2R2, encoded by PDSS1.